Glycine, serine, alanine, and threonine metabolism in Streptococcus mutans TCI 219
Subsystem of AGORA2 Streptococcus mutans TCI 219, a genome-scale metabolic model of Streptococcus mutans TCI 219, version 2.01. It holds 13 reactions and 24 genes.

1. aspartate kinase, irreversible (ASPKi)
   L-aspartate + ATP -> 4-Phospho-L-aspartate + ADP  (cytosol)
   Genes: KA5_RS0107545 or (KA5_RS0102905 or WP_019316826.1)

2. aspartate-semialdehyde dehydrogenase (ASAD), EC 1.2.1.11
   L-Aspartate 4-semialdehyde + NADP+ + phosphate <-> 4-Phospho-L-aspartate + H+ + NADPH  (cytosol)
   Genes: (WP_002264294.1 or KA5_RS0104265) or (KA5_RS0104265 or WP_002264294.1)

3. choline dehydrogenase (CHOLD), EC 1.1.1.-, 1.1.1.1
   Choline + NAD+ -> betaine aldehyde + H+ + NADH  (cytosol)
   Genes: KA5_RS0107995 or KA5_RS0100650

4. glycine cleavage complex (GCCb), EC 2.1.2.10
   S-Aminomethyldihydrolipoylprotein + 5,6,7,8-Tetrahydrofolate -> Dihydrolipolprotein + 5,10-Methylenetetrahydrofolate + Ammonium  (cytosol)
   Genes: KA5_RS0100190 or WP_002277790.1

5. Glycine Hydroxymethyltransferase, Reversible (GHMT2r), EC 2.1.2.1
   L-serine + 5,6,7,8-Tetrahydrofolate <-> Glycine + H2O + 5,10-Methylenetetrahydrofolate  (cytosol)
   Genes: KA5_RS0104750 or WP_019316922.1

6. homoserine dehydrogenase (NADH) (HSDx), EC 1.1.1.3
   L-homoserine + NAD+ <-> L-Aspartate 4-semialdehyde + H+ + NADH  (cytosol)
   Genes: (WP_002262829.1 or KA5_RS0104155) or (KA5_RS0104155 or WP_002262829.1)

7. homoserine dehydrogenase (NADPH) (HSDy), EC 1.1.1.3
   L-homoserine + NADP+ <-> L-Aspartate 4-semialdehyde + H+ + NADPH  (cytosol)
   Genes: (WP_002262829.1 or KA5_RS0104155) or (WP_002262829.1 or KA5_RS0104155)

8. homoserine kinase (HSK), EC 2.7.1.39
   ATP + L-homoserine -> ADP + H+ + O-phosphonato-L-homoserine(2-)  (cytosol)
   Genes: KA5_RS0104160 or WP_002262830.1

9. Threonine Synthase (THRS), EC 4.2.3.1
   H2O + O-phosphonato-L-homoserine(2-) -> phosphate + L-threonine  (cytosol)
   Genes: WP_002266379.1 or KA5_RS0100305

10. L-Threonine Deaminase (THRD_L), EC 4.3.1.19
   L-threonine -> 2-Oxobutanoate + Ammonium  (cytosol)
   Genes: KA5_RS0100915 or WP_002262759.1

11. 3-Phospho-D-glycerateNAD+ 2-oxidoreductase (PGCDr), EC 1.1.1.95
   3-Phospho-D-glycerate + NAD+ <-> 3-phosphonatooxypyruvate(3-) + H+ + NADH  (cytosol)
   Genes: WP_002262691.1 or KA5_RS0107090

12. Phosphoserine Transaminase (PSERT), EC 2.6.1.52
   3-phosphonatooxypyruvate(3-) + L-glutamate -> 2-Oxoglutarate + O-Phospho-L-serine  (cytosol)
   Genes: WP_002268999.1 or KA5_RS0107110

13. Phosphoserine Phosphatase (L-Serine) (PSP_L), EC 3.1.3.3
   H2O + O-Phospho-L-serine -> phosphate + L-serine  (cytosol)
   Genes: KA5_RS0105570

Genes: WP_002264294.1, KA5_RS0104265, KA5_RS0107545, KA5_RS0102905, WP_019316826.1, KA5_RS0107995, KA5_RS0100650, KA5_RS0100190, WP_002277790.1, KA5_RS0104750, WP_019316922.1, WP_002262829.1, KA5_RS0104155, KA5_RS0104160, WP_002262830.1, WP_002262691.1, KA5_RS0107090, WP_002268999.1, KA5_RS0107110, KA5_RS0105570, KA5_RS0100915, WP_002262759.1, WP_002266379.1, KA5_RS0100305